One subsystem of K_pneumonieae_rBioNet (opencobra/cobratoolbox), a genome-scale metabolic model of Klebsiella pneumoniae subsp. pneumoniae MGH 78578: 21 reactions and 28 genes.

1. Trans-aconitate methyltransferase, EC 2.1.1.144
   trans-Aconitate + S-Adenosyl-L-methionine => E-3-carboxy-2-pentenedioate 6-methyl ester + S-Adenosyl-L-homocysteine  (cytosol)
   Genes: KPN_01646

2. apolipoprotein N-acyltransferase (phosphatidylethanolamine, periplasm)
   applipoprotein + phosphatidylethanolamine (dihexadecanoyl, n-C16:0) => 2-Acyl-sn-glycero-3-phosphoethanolamine (n-C16:0) + lipoprotein  (periplasm)
   Genes: KPN_02134 and KPN_00682

3. apolipoprotein N-acyltransferase (phosphatidylglycerol, periplasm)
   applipoprotein + Phosphatidylglycerol (dihexadecanoyl, n-C16:0) => 2-Acyl-sn-glycero-3-phosphoglycerol (n-C16:0) + lipoprotein  (periplasm)
   Genes: KPN_02134 and KPN_00682

4. ATP maintenance requirement, EC 3.6.1.15, 3.6.1.3, 3.6.1.5
   H2O + ATP(4-) => H+ + ADP + phosphate  (cytosol)

5. betaine-aldehyde dehydrogenase, EC 1.2.1.8
   H2O + NAD+ + Betaine aldehyde => 2 H+ + NADH + Glycine betaine  (cytosol)
   Genes: KPN_00585

6. betaine-aldehyde dehydrogenase, EC 1.2.1.8
   H2O + NADP+ + Betaine aldehyde => 2 H+ + NADPH + Glycine betaine  (cytosol)
   Genes: KPN_00585

7. catalase, EC 1.11.1.21, 1.11.1.6
   2 Hydrogen peroxide => 2 H2O + O2  (cytosol)
   Genes: KPN_01236 or KPN_01819

8. Cyanide sulfurtransferase, EC 2.8.1.1
   Hydrogen cyanide + Thiosulfate => H+ + Sulfite + Thiocyanate  (cytosol)
   Genes: KPN_03791

9. DsbA protein reoxidation reaction (aerobic)
   Ubiquinone-8 [cytosol] + periplasmic protein disulfide isomerase I (reduced) [periplasm] => Ubiquinol-8 [cytosol] + periplasmic protein disulfide isomerase I (oxidized) [periplasm]
   Genes: KPN_04170 and KPN_02313

10. DsbA protein reoxidation reaction (anaerobic)
   Menaquinone 8 [cytosol] + periplasmic protein disulfide isomerase I (reduced) [periplasm] => Menaquinol 8 [cytosol] + periplasmic protein disulfide isomerase I (oxidized) [periplasm]
   Genes: KPN_04170 and KPN_02313

11. DsbC:glutathione thiotransferase
   protein disulfide isomerase II (oxidized) + 2 Reduced glutathione => protein disulfide isomerase II (reduced) + Oxidized glutathione  (periplasm)
   Genes: KPN_03321

12. DsbD reductase
   fused thiol:disulfide interchange protein (oxidized) + Reduced thioredoxin => fused thiol:disulfide interchange protein (reduced) + Oxidized thioredoxin  (cytosol)
   Genes: KPN_04526 and KPN_04282 or KPN_04526 and KPN_02905

13. DsbG:glutathione thiotransferase
   2 Reduced glutathione + periplasmic disulfide isomerase/thiol-disulphide oxidase (oxidized) => Oxidized glutathione + periplasmic disulfide isomerase/thiol-disulphide oxidase (reduced)  (periplasm)
   Genes: KPN_00649

14. flavodoxin reductase (NADPH), EC 1.19.1.1, 1.19.1.
   H+ + NADPH + flavodoxin (oxidized) - obsolete => NADP+ + flavodoxin (reduced) - obsolete  (cytosol)
   Genes: KPN_04002 and KPN_03323 or KPN_04002 and KPN_00707

15. glutaredoxin reductase, EC 1.8.4.2
   2 Reduced glutathione + glutaredoxin (oxidized) => glutaredoxin (reduced) + Oxidized glutathione  (cytosol)
   Genes: KPN_01992 or KPN_03954 or KPN_00880

16. HCO3 equilibration reaction, EC 4.2.1.1
   H2O + CO2 <=> H+ + Bicarbonate  (cytosol)
   Genes: KPN_02014 or KPN_00134

17. Phosphonate hydrogenase (periplasm)
   H2O + Phosphonate => phosphate + H2  (periplasm)
   Genes: KPN_00327

18. Selenophosphate synthase, EC 2.7.9.3
   H2O + ATP(4-) + Selenide => phosphate + AMP + Selenophosphate  (cytosol)
   Genes: KPN_01207

19. superoxide dismutase, EC 1.15.1.1
   2 H+ + 2 Superoxide anion => O2 + Hydrogen peroxide  (cytosol)
   Genes: KPN_04217 or KPN_01994

20. superoxide dismutase, EC 1.15.1.1
   2 H+ + 2 Superoxide anion => O2 + Hydrogen peroxide  (periplasm)
   Genes: KPN_01985

21. hydrogen peroxide reductase (thioredoxin), EC 1.11.1.15, 1.11.1.16
   Hydrogen peroxide + Reduced thioredoxin => 2 H2O + Oxidized thioredoxin  (cytosol)
   Genes: KPN_02814 and KPN_02905 or KPN_02814 and KPN_04282

Subsystem: Unassigned